ArabidopsisCoreModel (SysBioInra/RBApy): Calvin-Benson cycle
Organism: Arabidopsis thaliana
5 reactions and 19 genes.

1. SBP aldolase, EC 4.1.2.13
   Dihydroxyacetone phosphate + Erythrose 4-phosphate -> Sedoheptulose 1,7-bisphosphate  (chloroplast)
   Genes: 4*(PDE345 or FBA5 or FBA8 or FBA2 or FBA4 or FBA1)

2. SBPase_h, EC 3.1.3.37
   H2O, water + Sedoheptulose 1,7-bisphosphate -> Orthophosphate + Sedoheptulose 7-phosphate  (chloroplast)
   Genes: 2*(SBPASE)

3. Ru5P kinase, EC 2.7.1.19
   ATP + Ribulose 5-phosphate -> H+, proton + ADP + Ribulose 1,5-bisphosphate  (chloroplast)
   Genes: 2*(PRK)

4. GAP dehydrogenase, EC 1.2.1.13
   H+, proton + NADPH + 3-Phospho-D-glyceroyl phosphate -> NADP+ + Orthophosphate + Glyceraldehyde 3-phosphate  (chloroplast)
   Genes: 4*(GAPA or GAPA-2) or (2*(GAPA or GAPA-2) and 2*(GAPB))
   Evidence: PMID 20516587

5. RuBisCO, EC 4.1.1.39
   H2O, water + Ribulose 1,5-bisphosphate + CO2, carbon dioxide -> 2 H+, proton + 2 3-Phosphoglycerate  (chloroplast)
   Genes: 8*(rbcL) and 8*(RBCS1B or RBCS2B or RBCS1A or RBCS3B)